Arginine and proline metabolism - Staphylococcus aureus subsp. aureus Mu50 (MRSA/VISA)
KEGG pathway sav00330
Organism: Staphylococcus aureus subsp. aureus Mu50 (MRSA/VISA) (Prokaryotes > Bacteria > Bacilli > Staphylococcus)
Derived from the reference map by orthology, which does not show that the pathway is active here.
Class: Metabolism > Amino acid metabolism

Proline metabolism (module M00972, complete in this genome):
1. L-Ornithine <=> L-Glutamate 5-semialdehyde. L-Ornithine + 2-Oxoglutarate <=> L-Glutamate 5-semialdehyde + L-Glutamate (R00667, EC 2.6.1.13). Catalysed by ornithine--oxo-acid transaminase: SAV0185, rocD (SAV0957).
2. L-Glutamate 5-semialdehyde <=> (S)-1-Pyrroline-5-carboxylate. L-Glutamate 5-semialdehyde <=> (S)-1-Pyrroline-5-carboxylate + H2O (R03314). Non-enzymatic.
3. (S)-1-Pyrroline-5-carboxylate <=> L-Proline. L-Proline + NAD+ <=> (S)-1-Pyrroline-5-carboxylate + NADH + H+ (R01248, EC 1.5.1.2). Catalysed by pyrroline-5-carboxylate reductase: SAV1503. Alternatively: L-Proline + NADP+ <=> (S)-1-Pyrroline-5-carboxylate + NADPH + H+ (R01251, EC 1.5.1.2). Catalysed by pyrroline-5-carboxylate reductase: SAV1503.
4. L-Proline => (S)-1-Pyrroline-5-carboxylate. L-Proline + Quinone <=> (S)-1-Pyrroline-5-carboxylate + Hydroquinone (R01253, EC 1.5.5.2). Catalysed by proline dehydrogenase: SAV1766.

Further reactions:
N4-Acetylaminobutanal => 4-Acetamidobutanoate. N4-Acetylaminobutanal + NAD+ + H2O <=> 4-Acetamidobutanoate + NADH + H+ (R05050, EC 1.2.1.3). Catalysed by aldehyde dehydrogenase (NAD+): aldA (SAV0167), SAV2122.
L-Glutamate 5-semialdehyde => L-Glutamate. L-Glutamate 5-semialdehyde + NADP+ + H2O <=> L-Glutamate + NADPH + H+ (R13148, EC 1.2.1.88). Catalysed by 1-pyrroline-5-carboxylate dehydrogenase: rocA (SAV2554).
L-Arginine => L-Ornithine. L-Arginine + H2O <=> L-Ornithine + Urea (R00551, EC 3.5.3.1). Catalysed by arginase: arg (SAV2164).
N(omega)-Hydroxyarginine => Nitric oxide. 2 N(omega)-Hydroxyarginine + Reduced flavodoxin + 2 Oxygen <=> 2 L-Citrulline + 2 Nitric oxide + Oxidized flavodoxin + 2 H2O (R11713, EC 1.14.14.47). Catalysed by nitric-oxide synthase, bacterial: SAV1914.
L-Arginine => N(omega)-Hydroxyarginine. 2 L-Arginine + 2 Reduced flavodoxin + 2 Oxygen <=> 2 N(omega)-Hydroxyarginine + 2 Oxidized flavodoxin + 2 H2O (R11712, EC 1.14.14.47). Catalysed by nitric-oxide synthase, bacterial: SAV1914.
4-Aminobutyraldehyde => 4-Aminobutanoate. 4-Aminobutyraldehyde + NADP+ + H2O <=> 4-Aminobutanoate + NADPH + H+ (R01986, EC 1.2.1.3). Catalysed by aldehyde dehydrogenase (NAD+): aldA, SAV2122.
4-Aminobutyraldehyde => 4-Aminobutanoate. 4-Aminobutyraldehyde + NAD+ + H2O <=> 4-Aminobutanoate + NADH + H+ (R02549, EC 1.2.1.3). Catalysed by aldehyde dehydrogenase (NAD+): aldA, SAV2122.
L-Glutamate 5-semialdehyde => L-Glutamate. L-Glutamate 5-semialdehyde + NAD+ + H2O <=> L-Glutamate + NADH + H+ (R00245, EC 1.2.1.88). Catalysed by 1-pyrroline-5-carboxylate dehydrogenase: rocA.
(S)-1-Pyrroline-5-carboxylate => L-Glutamate. (S)-1-Pyrroline-5-carboxylate + NAD+ + 2 H2O <=> L-Glutamate + NADH + H+ (R00707, EC 1.2.1.88). Catalysed by 1-pyrroline-5-carboxylate dehydrogenase: rocA.
L-1-Pyrroline-3-hydroxy-5-carboxylate => Hydroxyproline. Hydroxyproline + NAD+ <=> L-1-Pyrroline-3-hydroxy-5-carboxylate + NADH + H+ (R03291, EC 1.5.1.2). Catalysed by pyrroline-5-carboxylate reductase: SAV1503.
L-1-Pyrroline-3-hydroxy-5-carboxylate => Hydroxyproline. Hydroxyproline + NADP+ <=> L-1-Pyrroline-3-hydroxy-5-carboxylate + NADPH + H+ (R03293, EC 1.5.1.2). Catalysed by pyrroline-5-carboxylate reductase: SAV1503.
L-4-Hydroxyglutamate semialdehyde => L-erythro-4-Hydroxyglutamate. L-erythro-4-Hydroxyglutamate + NADH + H+ <=> L-4-Hydroxyglutamate semialdehyde + NAD+ + H2O (R05051, EC 1.2.1.88). Catalysed by 1-pyrroline-5-carboxylate dehydrogenase: rocA.
L-erythro-4-Hydroxyglutamate => (4R)-4-Hydroxy-2-oxoglutarate. D-Aspartate + (4R)-4-Hydroxy-2-oxoglutarate <=> Oxaloacetate + L-erythro-4-Hydroxyglutamate (R05053, EC 2.6.1.21). Catalysed by D-alanine transaminase: SAV1750.
L-1-Pyrroline-3-hydroxy-5-carboxylate => L-erythro-4-Hydroxyglutamate. L-1-Pyrroline-3-hydroxy-5-carboxylate + NAD+ + 2 H2O <=> L-erythro-4-Hydroxyglutamate + NADH + H+ (R04444, EC 1.2.1.88). Catalysed by 1-pyrroline-5-carboxylate dehydrogenase: rocA.
L-1-Pyrroline-3-hydroxy-5-carboxylate => L-erythro-4-Hydroxyglutamate. L-1-Pyrroline-3-hydroxy-5-carboxylate + NADP+ + 2 H2O <=> L-erythro-4-Hydroxyglutamate + NADPH + H+ (R04445, EC 1.2.1.88). Catalysed by 1-pyrroline-5-carboxylate dehydrogenase: rocA.

Modules complete in this genome:
Proline degradation, proline => glutamate (M00970)
Proline metabolism (M00972)
